Pathway: Nitrotoluene degradation - Acinetobacter baumannii AB030
KEGG pathway abau00633
Organism: Acinetobacter baumannii AB030 (Prokaryotes > Bacteria > other Gammaproteobacteria > Acinetobacter)
The steps and any description are KEGG's general ones. This genome's genes are matched to them by orthology.
Class: Metabolism > Xenobiotics biodegradation and metabolism

## Reactions
* Trinitrotoluene => 4-Hydroxylamino-2,6-dinitrotoluene. Trinitrotoluene + 2 NADPH + 2 H+ <=> 4-Hydroxylamino-2,6-dinitrotoluene + 2 NADP+ + H2O (R08014, EC 1.-.-.-). Catalysed by nitroreductase / dihydropteridine reductase: IX87_06535.
* Trinitrotoluene => 4-Hydroxylamino-2,6-dinitrotoluene. Trinitrotoluene + 2 NADH + 2 H+ <=> 4-Hydroxylamino-2,6-dinitrotoluene + 2 NAD+ + H2O (R08017, EC 1.-.-.-). Catalysed by nitroreductase / dihydropteridine reductase: IX87_06535.
* Trinitrotoluene => 2-Hydroxylamino-4,6-dinitrotoluene. Trinitrotoluene + 2 NADH + 2 H+ <=> 2-Hydroxylamino-4,6-dinitrotoluene + 2 NAD+ + H2O (R08042, EC 1.-.-.-). Catalysed by nitroreductase / dihydropteridine reductase: IX87_06535.
